D-Amino acid metabolism - Francisella tularensis subsp. holarctica 425
KEGG pathway ftz00470
Organism: Francisella tularensis subsp. holarctica 425 (Prokaryotes > Bacteria > other Gammaproteobacteria > Francisella)
Derived from the reference map by orthology, which does not show that the pathway is active here.
Class: Metabolism > Metabolism of other amino acids

Reactions
- L-Alanine <=> D-Alanine (R00401, EC 5.1.1.1). Catalysed by alanine racemase: alr (CH68_1446).
- D-Alanine => D-Alanyl-D-alanine. ATP + 2 D-Alanine <=> ADP + Orthophosphate + D-Alanyl-D-alanine (R01150, EC 6.3.2.4). Catalysed by D-alanine-D-alanine ligase: CH68_2066.
- D-Glutamine => D-Glutamate. D-Glutamine + H2O <=> D-Glutamate + Ammonia (R01579, EC 3.5.1.2). Catalysed by glutaminase: glsA (CH68_2056).
- D-Glutamate => UDP-N-acetylmuramoyl-L-alanyl-D-glutamate. ATP + UDP-N-acetylmuramoyl-L-alanine + D-Glutamate <=> ADP + Orthophosphate + UDP-N-acetylmuramoyl-L-alanyl-D-glutamate (R02783, EC 6.3.2.9). Catalysed by UDP-N-acetylmuramoylalanine--D-glutamate ligase: murD (CH68_1747).
- N-Acetyl-D-glutamate <=> N-Acetyl-L-glutamate (R13097, EC 5.1.1.25). Catalysed by L-Ala-D/L-Glu epimerase / N-acetyl-D-glutamate racemase: CH68_1497.
- L-Glutamate <=> D-Glutamate (R00260, EC 5.1.1.3). Catalysed by glutamate racemase: murI (CH68_807).
- meso-2,6-Diaminoheptanedioate => L-Lysine. meso-2,6-Diaminoheptanedioate <=> L-Lysine + CO2 (R00451, EC 4.1.1.20). Catalysed by diaminopimelate decarboxylase: CH68_1989, lysA (CH68_287).

Compounds on the reference map, across all species
Pyruvate; L-Glutamate; 2-Oxoglutarate; Oxaloacetate; Glycine; L-Alanine; L-Lysine; L-Aspartate; L-Arginine; L-Glutamine; L-Serine; L-Methionine; L-Ornithine; L-Phenylalanine; Acetaldehyde; L-Cysteine; D-Alanine; Putrescine; L-Histidine; L-Proline; Phenylpyruvate; L-Threonine; D-Glutamate; D-Aspartate; 5-Aminopentanoate; 2,5-Dioxopentanoate; D-Ornithine; N-Acetyl-L-glutamate; LL-2,6-Diaminoheptanedioate; meso-2,6-Diaminoheptanedioate; UDP-N-acetylmuramoyl-L-alanyl-D-glutamate; D-Lysine; D-Serine; D-Proline; D-Arginine; D-Cysteine; D-Glutamine; D-Threonine; D-Methionine; D-Alanyl-D-alanine; 5-Amino-2-oxopentanoic acid; Hydroxyproline; 4-Methylthio-2-oxobutanoic acid; Bacitracin; Cadaverine; D-Lombricine; 5-Oxo-D-proline; D-Phenylalanine; N-Phospho-D-lombricine; 6-Amino-2-oxohexanoate; 2-Amino-4-oxopentanoic acid; cis-4-Hydroxy-D-proline; 1-Pyrroline-2-carboxylate; 5-Guanidino-2-oxopentanoate; 5-D-Glutamyl-D-glutamyl-peptide; (2R,4S)-2,4-Diaminopentanoate; O-D-Alanyl-poly(ribitol phosphate); 1-Pyrroline-4-hydroxy-2-carboxylate; D-Alanyl-alanyl-poly(glycerolphosphate); (2R,5S)-2,5-Diaminohexanoate; N-Acetyl-D-phenylalanine; 2-Amino-5-oxohexanoate; Linatine; 2-Oxo-4-hydroxy-5-aminovalerate; Pyrrole-2-carboxylate; D-Histidine; Staphylopine; (2S)-2-Amino-4-{[(1R)-1-carboxy-2-(1H-imidazol-4-yl)ethyl]amino}butanoate; N-Acetyl-D-glutamate

Related pathways
- Glycolysis / Gluconeogenesis; Citrate cycle (TCA cycle); Alanine, aspartate and glutamate metabolism; Glycine, serine and threonine metabolism; Cysteine and methionine metabolism; Lysine biosynthesis; Lysine degradation; Arginine and proline metabolism; Phenylalanine metabolism; Peptidoglycan biosynthesis; Pyruvate metabolism
